KBase model GCF_000016825.1: Amino sugar and nucleotide sugar metabolism
Organism: Limosilactobacillus reuteri subsp. reuteri JCM 1112 = DSM 20016
9 reactions and 10 genes.
The model file names no subsystems; reactions are grouped by the subsystem or pathway that their identifiers have in BiGG, VMH, KEGG or MetaCyc, so a group may be only a fragment of its pathway.

reaction | equation | compartment | EC | gene rule | PMID
rxn02285_c0: UDP-N-acetylmuramate:NADP+ oxidoreductase | NADP + UDP-MurNAc <=> NADPH + H+ + UDP-N-acetylglucosamine enolpyruvate | cytosol | 1.1.1.158, 1.3.1.98 | LREU_RS02100 | -
rxn00461_c0: Phosphoenolpyruvate:UDP-N-acetyl-D-glucosamine 1-carboxyvinyl-transferase | UDP-N-acetylglucosamine + Phosphoenolpyruvate <=> Phosphate + UDP-N-acetylglucosamine enolpyruvate | cytosol | 2.5.1.7 | LREU_RS01190 and LREU_RS02465 | -
rxn03638_c0: Acetyl-CoA:D-glucosamine-1-phosphate N-acetyltransferase | Acetyl-CoA + D-Glucosamine1-phosphate => CoA + H+ + N-Acetyl-D-glucosamine1-phosphate | cytosol | 2.3.1.157 | LREU_RS01130 | -
rxn00293_c0: UTP:N-acetyl-alpha-D-glucosamine-1-phosphate uridylyltransferase | UTP + N-Acetyl-D-glucosamine1-phosphate <=> PPi + UDP-N-acetylglucosamine | cytosol | 2.7.7.23 | LREU_RS01130 | -
rxn00292_c0: UDP-N-acetyl-D-glucosamine 2-epimerase | H2O + UDP-N-acetylglucosamine => UDP + N-Acetyl-D-mannosamine | cytosol | 3.2.1.183, 5.1.3.14 | LREU_RS01635 and LREU_RS07305 | -
rxn00295_c0: UDP-N-acetyl-D-glucosamine 4-epimerase | UDP-N-acetylglucosamine <=> UDP-N-acetyl-D-galactosamine | cytosol | 5.1.3.2, 5.1.3.7 | LREU_RS01770 | -
rxn00297_c0: UDP-N-acetyl-D-glucosamine 2-epimerase | UDP-N-acetylglucosamine <=> UDP-N-acetyl-D-mannosamine | cytosol | 5.1.3.14 | LREU_RS01635 and LREU_RS07305 | -
rxn01485_c0: D-Glucosamine 1-phosphate 1,6-phosphomutase | D-Glucosamine1-phosphate <=> D-Glucosamine phosphate | cytosol | 5.4.2.10 | LREU_RS01985 and LREU_RS02130 | -
rxn00552_c0: D-glucosamine-6-phosphate aminohydrolase (ketol isomerizing) | H2O + D-Glucosamine phosphate => NH3 + D-fructose-6-phosphate | cytosol | 3.5.99.6 | LREU_RS05410 | -